Lactobacillus plantarum strain TMW 1.1623 (Tjmoutinho/Lactobacillus): Glutathione metabolism
Organism: Lactiplantibacillus plantarum
5 reactions and 5 genes.
The model file names no subsystems; reactions are grouped by the subsystem or pathway that their identifiers have in BiGG, VMH, KEGG or MetaCyc, so a group may be only a fragment of its pathway.

1. L-cysteinylglycine dipeptidase, EC 3.4.11.1, 3.4.11.2, 3.4.11.23
   H2O + Cys-Gly <-> Glycine + L-Cysteine  (cytosol)
   Genes: 1590_._472_._peg_._212 or 1590_._472_._peg_._1321

2. gamma-L-Glutamyl-L-cysteine:glycine ligase (ADP-forming), EC 6.3.2.3
   ATP + Glycine + gamma-Glutamylcysteine -> ADP + Phosphate + GSH + H+  (cytosol)
   Genes: 1590_._472_._peg_._1966

3. Glutathione:hydrogen-peroxide oxidoreductase, EC 1.11.1.9
   H2O2 + 2 GSH -> 2 H2O + Oxidized glutathione  (cytosol)
   Genes: 1590_._472_._peg_._187 or 1590_._472_._peg_._187

4. Thiosulfate:thiol sulfurtransferase, EC 2.8.1.3
   2 GSH + H2S2O3 <-> H+ + Sulfite + Oxidized glutathione + H2S  (cytosol)
   Genes: 1590_._472_._peg_._1842

5. L-Glutamate:L-cysteine gamma-ligase (ADP-forming), EC 6.3.2.2
   ATP + L-Glutamate + L-Cysteine -> ADP + Phosphate + H+ + gamma-Glutamylcysteine  (cytosol)
   Genes: 1590_._472_._peg_._1966